AGORA2 Ruminococcaceae nov ERR1022313: Propanoate metabolism
Organism: Ruminococcaceae nov ERR1022313
3 reactions and 9 genes.

1. Acetoacetyl Coenzyme A:Acetate Coa-Transferase (AACOAT), EC 6.2.1.16
   Acetoacetate + ATP + CoA => Acetoacetyl-CoA + AMP + Diphosphate  (cytosol)
   Genes: unknown gene and ERR1022313.contigs.RAST.CDS.695

2. 2-Oxobutanoate formate lyase (OBTFL), EC 2.3.1.54
   2-Oxobutanoate + CoA => Formate + Propanoyl-CoA  (cytosol)
   Genes: ERR1022313.contigs.RAST.CDS.4202 or ERR1022313.contigs.RAST.CDS.4561 or ERR1022313.contigs.RAST.CDS.4122 or ERR1022313.contigs.RAST.CDS.1224 or ERR1022313.contigs.RAST.CDS.4124 or ERR1022313.contigs.RAST.CDS.3839

3. Propionate kinase (PPAKr), EC 2.7.2.1
   ADP + Propanoyl phosphate <=> ATP + Propionate  (cytosol)
   Genes: ERR1022313.contigs.RAST.CDS.5639 or ERR1022313.contigs.RAST.CDS.4260